Citrate cycle (TCA cycle) in Coprobacter secundus == Gabonia massiliensis (metagenomic species pangenome msp_0198)
Subsystem of Gut microbiome atlas model msp_0198, a genome-scale metabolic model of Coprobacter secundus == Gabonia massiliensis (metagenomic species pangenome msp_0198). It holds 12 reactions.
The model file names no subsystems; reactions are grouped by the subsystem or pathway that their identifiers have in BiGG, VMH, KEGG or MetaCyc, so a group may be only a fragment of its pathway.

1. Oxalosuccinate:NADP+ oxidoreductase (decarboxylating) (rxn00199), EC 1.1.1.42
   H+ + Oxalosuccinate => CO2 + 2-Oxoglutarate  (cytosol)

2. 2-oxoglutarate:ferredoxin oxidoreductase (decarboxylating) (rxn14048), EC 1.2.7.3
   CoA + 2-Oxoglutarate + 2 Oxidizedferredoxin => CO2 + 2 H+ + Succinyl-CoA + 2 Reducedferredoxin  (cytosol)

3. Succinate:CoA ligase (ADP-forming) (rxn00285), EC 6.2.1.4, 6.2.1.5
   ATP + CoA + Succinate <=> ADP + Phosphate + Succinyl-CoA  (cytosol)

4. (S)-malate:NAD+ oxidoreductase (rxn00248), EC 1.1.1.37
   NAD + L-Malate <=> NADH + Oxaloacetate + H+  (cytosol)

5. Pyruvate:carbon-dioxide ligase (ADP-forming) (rxn00250), EC 6.4.1.1
   ATP + Pyruvate + H2CO3 <=> ADP + Phosphate + Oxaloacetate + H+  (cytosol)

6. Citrate oxaloacetate-lyase ((pro-3S)-CH2COO- -> acetyl-CoA) (rxn00256), EC 2.3.3.1, 2.3.3.3, 4.1.3.7
   H2O + Acetyl-CoA + Oxaloacetate => CoA + H+ + Citrate  (cytosol)

7. citrate hydro-lyase (rxn00974), EC 4.2.1.3, 4.2.1.4
   Citrate <=> H2O + cis-Aconitate  (cytosol)

8. isocitrate hydro-lyase (rxn01388), EC 4.2.1.3
   Isocitrate <=> H2O + cis-Aconitate  (cytosol)

9. (S)-Malate hydro-lyase (rxn00799), EC 4.2.1.2
   L-Malate <=> H2O + Fumarate  (cytosol)

10. Succinate:ubiquinone oxidoreductase (rxn06109), EC 1.3.5.1
   Succinate + Q <=> Fumarate + QH2  (cytosol)

11. Isocitrate:NADP+ oxidoreductase (decarboxylating) (rxn01387), EC 1.1.1.42
   NADPH + H+ + Oxalosuccinate => NADP + Isocitrate  (cytosol)

12. Isocitrate:NAD+ oxidoreductase (decarboxylating) (rxn00505), EC 1.1.1.41, 1.1.1.286
   NAD + Isocitrate => NADH + CO2 + 2-Oxoglutarate  (cytosol)